One subsystem of Path2Models BMID000000141045, a genome-scale metabolic model of Mesoplasma florum (strain ATCC 33453 / NBRC 100688 / NCTC 11704 / L1): 1 reaction and 1 gene.
The model assigns no subsystems; reactions are grouped by the KEGG pathway of their KEGG reaction, so a group may be only a fragment of its pathway. Arrows are two-way because the pipeline did not curate directions.

1. ATP:D-glucose 6-phosphotransferase, EC 2.7.1.1, 2.7.1.2
   H(+) + beta-D-glucose 6-phosphate(2-) + ADP <-> ATP + D-glucopyranose  (intracellular)
   Genes: MFL_RS02640 [Mfl497]

Subsystem: Streptomycin biosynthesis